One subsystem of Path2Models BMID000000142797, a genome-scale metabolic model of Pectobacterium sp. (strain SCC3193): 26 reactions and 20 genes.
The model assigns no subsystems; reactions are grouped by the KEGG pathway of their KEGG reaction, so a group may be only a fragment of its pathway. Arrows are two-way because the pipeline did not curate directions.

- (6R)-5,10-methylenetetrahydrofolate + dUMP <-> dTMP + dihydrofolate(2-) in the intracellular. 5,10-Methylenetetrahydrofolate:dUMP C-methyltransferase (EC 2.1.1.45), encoded by W5S_3398.
- H(+) + NADH(2-) + dihydrofolate(2-) <-> (6S)-5,6,7,8-tetrahydrofolate + NAD(+) in the intracellular. 5,6,7,8-tetrahydrofolate:NAD+ oxidoreductase (EC 1.5.1.3), encoded by W5S_2552 or W5S_3985.
- H(+) + NADH(2-) + folate <-> dihydrofolate(2-) + NAD(+) in the intracellular. dihydrofolate:NAD+ oxidoreductase (EC 1.5.1.3), encoded by W5S_3985.
- H(+) + dihydrofolate(2-) + NADPH <-> NADP(+) + (6S)-5,6,7,8-tetrahydrofolate in the intracellular. 5,6,7,8-tetrahydrofolate:NADP+ oxidoreductase (EC 1.5.1.3), encoded by W5S_2552 or W5S_3985.
- H(+) + NADPH + folate <-> dihydrofolate(2-) + NADP(+) in the intracellular. dihydrofolate:NADP+ oxidoreductase (EC 1.5.1.3), encoded by W5S_3985.
- H(+) + (6R)-5,10-methylenetetrahydrofolate + NADPH <-> 5-methyltetrahydrofolate(2-) + NADP(+) in the intracellular. 5-methyltetrahydrofolate:NADP+ oxidoreductase (EC 1.5.1.20, 1.7.99.5), encoded by W5S_0194.
- L-methionine zwitterion + (6S)-5,6,7,8-tetrahydrofolate <-> homocysteine zwitterion + 5-methyltetrahydrofolate(2-) in the intracellular. 5-Methyltetrahydrofolate:L-homocysteine S-methyltransferase (EC 2.1.1.13, 2.1.1.14), encoded by W5S_4107 or W5S_1276 or W5S_2911 or W5S_3295 or W5S_4507.
- H(+) + NADH(2-) + (6R)-5,10-methylenetetrahydrofolate <-> 5-methyltetrahydrofolate(2-) + NAD(+) in the intracellular. 5-methyltetrahydrofolate:NAD+ oxidoreductase (EC 1.5.1.20), encoded by W5S_0194.
- 2 H(+) + 2 reduced ferredoxin + (6R)-5,10-methylenetetrahydrofolate <-> 2 oxidized ferredoxin + 5-methyltetrahydrofolate(2-) in the intracellular. 5-methyltetrahydrofolate:ferredoxin oxidoreductase (EC 1.5.7.1), encoded by W5S_0194.
- 2 H(+) + 2 NADH(2-) + folate <-> (6S)-5,6,7,8-tetrahydrofolate + 2 NAD(+) in the intracellular. 5,6,7,8-tetrahydrofolate:NAD+ oxidoreductase (EC 1.5.1.3), encoded by W5S_3985.
- (6R)-5,10-methylenetetrahydrofolate + NAD(+) <-> NADH(2-) + (6R)-5,10-methenyltetrahydrofolate in the intracellular. 5,10-methylenetetrahydrofolate:NAD+ oxidoreductase (EC 1.5.1.15, 1.5.1.5), encoded by W5S_1253.
- H2O + N(1)-(5-phospho-D-ribosyl)glycinamide(1-) + (6R)-5,10-methenyltetrahydrofolate <-> 2 H(+) + N(2)-formyl-N(1)-(5-phospho-D-ribosyl)glycinamide(2-) + (6S)-5,6,7,8-tetrahydrofolate in the intracellular. R04326 (EC 2.1.2.2), encoded by W5S_2063 or W5S_3186.
- H(+) + N(2)-formyl-N(1)-(5-phospho-D-ribosyl)glycinamide(2-) + (6S)-5,6,7,8-tetrahydrofolate <-> 10-formyltetrahydrofolate(2-) + N(1)-(5-phospho-D-ribosyl)glycinamide(1-) in the intracellular. 10-Formyltetrahydrofolate:5'-phosphoribosylglycinamide formyltransferase (EC 2.1.2.2), encoded by W5S_2063 or W5S_3186 or W5S_0240.
- 10-formyltetrahydrofolate(2-) + 5-amino-1-(5-phospho-D-ribosyl)imidazole-4-carboxamide(2-) <-> 5-formamido-1-(5-phospho-D-ribosyl)imidazole-4-carboxamide(2-) + (6S)-5,6,7,8-tetrahydrofolate in the intracellular. 10-Formyltetrahydrofolate:5'-phosphoribosyl-5-amino-4-imidazolecarboxamide formyltransferase (EC 2.1.2.3), encoded by W5S_0240 or W5S_2063 or W5S_3186.
- (6R)-5,10-methylenetetrahydrofolate + H2O + glycine <-> L-serine + (6S)-5,6,7,8-tetrahydrofolate in the intracellular. 5,10-Methylenetetrahydrofolate:glycine hydroxymethyltransferase (EC 2.1.2.1), encoded by W5S_1141 or W5S_4175 or W5S_0744.
- NH4(+) + dihydrolipoylprotein + (6R)-5,10-methylenetetrahydrofolate <-> (6S)-5,6,7,8-tetrahydrofolate + S(8)-aminomethyldihydrolipoylprotein in the intracellular. S-aminomethyldihydrolipoylprotein:(6S)-tetrahydrofolate aminomethyltransferase (ammonia-forming) (EC 2.1.2.10), encoded by W5S_0744 or W5S_1141 or W5S_4175.
- H2O + 10-formyltetrahydrofolate(2-) <-> H(+) + formate + (6S)-5,6,7,8-tetrahydrofolate in the intracellular. 10-Formyltetrahydrofolate amidohydrolase (EC 3.5.1.10), encoded by W5S_2221.
- ATP + formate + (6S)-5,6,7,8-tetrahydrofolate <-> 10-formyltetrahydrofolate(2-) + ADP + phosphate in the intracellular. Formate:tetrahydrofolate ligase (ADP-forming) (EC 3.5.4.9, 6.3.4.3), encoded by W5S_0240 or W5S_2063 or W5S_3186.
- H2O + (6R)-5,10-methenyltetrahydrofolate <-> H(+) + 10-formyltetrahydrofolate(2-) in the intracellular. 5,10-Methenyltetrahydrofolate 5-hydrolase (decyclizing) (EC 3.5.4.9, 6.3.4.3), encoded by W5S_1253.
- (6S)-5,6,7,8-tetrahydrofolate + N-formylmethionyl-tRNA(fMet) <-> 10-formyltetrahydrofolate(2-) + Met-tRNA(Met) in the intracellular. 10-Formyltetrahydrofolate:L-methionyl-tRNA N-formyltransferase (EC 2.1.2.9), encoded by W5S_4130.
- 2 H(+) + 2 NADPH + folate <-> 2 NADP(+) + (6S)-5,6,7,8-tetrahydrofolate in the intracellular. 5,6,7,8-tetrahydrofolate:NADP+ oxidoreductase (EC 1.5.1.3), encoded by W5S_3985.
- (6R)-5,10-methylenetetrahydrofolate + NADP(+) <-> (6R)-5,10-methenyltetrahydrofolate + NADPH in the intracellular. 5,10-methylenetetrahydrofolate:NADP+ oxidoreductase (EC 1.5.1.5), encoded by W5S_1253.
- H(+) + ATP + 5-Formyltetrahydrofolate <-> H(+) + (6R)-5,10-methenyltetrahydrofolate + ADP + phosphate in the intracellular. 5-Formyltetrahydrofolate cyclo-ligase (ADP-forming) (EC 6.3.3.2), encoded by W5S_0562.
- H2O + (6R)-5,10-methenyltetrahydrofolate <-> H(+) + 5-Formyltetrahydrofolate in the intracellular. S-Aminomethyldihydrolipoylprotein:(6S)-tetrahydrofolate aminomethyltransferase (ammonia-forming) (EC 2.1.2.10), encoded by W5S_0744.
- L-glutamate + 5-formimidoyltetrahydrofolate(2-) <-> N-formimidoyl-L-glutamate(1-) + (6S)-5,6,7,8-tetrahydrofolate in the intracellular. 5-Formiminotetrahydrofolate:L-glutamate N-formiminotransferase (EC 2.1.2.5, 4.3.1.4), encoded by W5S_4736.
- D-alanine zwitterion + (6R)-5,10-methylenetetrahydrofolate + H2O <-> 2-methylserine zwitterion + (6S)-5,6,7,8-tetrahydrofolate in the intracellular. 5,10-Methylenetetrahydrofolate:D-alanine 2-hydroxymethyltransferase (EC 2.1.2.7), encoded by W5S_0744 or W5S_1141 or W5S_4175.

Genes: W5S_2063, W5S_3186, W5S_0240, W5S_3398, W5S_1141, W5S_4175, W5S_0744, W5S_4107, W5S_1276, W5S_2911, W5S_3295, W5S_4507, W5S_2221, W5S_2552, W5S_3985, W5S_0194, W5S_1253, W5S_0562, W5S_4130, W5S_4736

Subsystem: One carbon pool by folate